Histidine metabolism in Acutalibacter muris
Subsystem of 1796620.0 (lanl/friendlyNets), a genome-scale metabolic model of Acutalibacter muris. It holds 9 reactions and 11 genes.
The model file names no subsystems; reactions are grouped by the subsystem or pathway that their identifiers have in BiGG, VMH, KEGG or MetaCyc, so a group may be only a fragment of its pathway.

reaction | equation | compartment | EC | gene rule | PMID
rxn02320_c0: 5-Amino-2-oxopentanoate:2-oxoglutarate aminotransferase | L-histidinol-phosphate + 2-Oxoglutarate ⇌ imidazole acetol-phosphate + L-Glutamate | cytosol | 2.6.1.9 | WP_066540622.1 | -
rxn00789_c0: 1-(5-phospho-D-ribosyl)-ATP:diphosphate phospho-alpha-D-ribosyl-transferase | ATP + PRPP → Phosphoribosyl-ATP + PPi + H+ | cytosol | 2.4.2.17 | WP_066540615.1 or WP_066540611.1 | -
rxn02834_c0: Phosphoribosyl-ATP pyrophosphohydrolase | H2O + Phosphoribosyl-ATP → PPi + 2 H+ + Phosphoribosyl-AMP | cytosol | 3.6.1.31 | WP_066540629.1 or WP_257789577.1 | -
rxn02835_c0: 1-(5-phospho-D-ribosyl)-AMP 1,6-hydrolase | Phosphoribosyl-AMP + H2O ⇌ phosphoribosylformiminoaicar-phosphate | cytosol | 3.5.4.19 | WP_257789577.1 | -
rxn02160_c0: L-Histidinol-phosphate phosphohydrolase | H2O + L-histidinol-phosphate → L-Histidinol + Phosphate | cytosol | 3.1.3.15 | WP_066539410.1 or WP_066538915.1 | -
rxn02159_c0: L-Histidinol:NAD+ oxidoreductase | NAD + L-Histidinol ⇌ L-Histidinal + NADH + H+ | cytosol | 1.1.1.23 | WP_066540618.1 | -
rxn00863_c0: L-Histidinal:NAD+ oxidoreductase | H2O + NAD + L-Histidinal → L-Histidine + NADH + 2 H+ | cytosol | 1.1.1.23 | WP_066540618.1 | -
rxn03135_c0: Imidazole-glycerol-3-phosphate synthase | phosphoribulosylformimino-AICAR-phosphate + L-Glutamine → D-erythro-imidazol-glycerol-phosphate + L-Glutamate + 2 H+ + AICAR | cytosol | 2.4.2.-, 4.1.3.-, 4.3.2.10 | WP_066535823.1 or WP_066535825.1 | -
rxn02473_c0: D-erythro-1-(Imidazol-4-yl)glycerol 3-phosphate hydro-lyase | D-erythro-imidazol-glycerol-phosphate → H2O + imidazole acetol-phosphate | cytosol | 4.2.1.19 | WP_066540623.1 | -

Genes: WP_066540622.1, WP_066540615.1, WP_066540611.1, WP_066539410.1, WP_066538915.1, WP_066540618.1, WP_257789577.1, WP_066535823.1, WP_066535825.1, WP_066540629.1, WP_066540623.1